One subsystem of SRR9222194.asm1 (Gibbons-Lab/2021_microbiome_course_data), a genome-scale metabolic model of an organism or community that the file does not name: 9 reactions and 11 genes.
The model file names no subsystems; reactions are grouped by the subsystem or pathway that their identifiers have in BiGG, VMH, KEGG or MetaCyc, so a group may be only a fragment of its pathway.

1. Aminoacetaldehyde CO2 ligase  spontaneous reaction
   2-Aminomalonate semialdehyde + H+ → Aminoacetaldehyde + CO2  (cytosol)
   Genes: none (spontaneous)

2. CHOLD3
   Choline + NADP+ → Betaine aldehyde + H+ + NADPH  (cytosol)
   Genes: k141_650_100

3. Betaine-aldehyde dehydrogenase, EC 1.2.1.8
   Betaine aldehyde + H2O + NAD+ → Glycine betaine + 2 H+ + NADH  (cytosol)
   Genes: k141_552_103

4. Glycine-cleavage complex, EC 1.4.4.2
   Glycine + H+ + Lipoylprotein S2X → S Aminomethyldihydrolipoylprotein CH6NS2X + CO2  (cytosol)
   Genes: k141_747_103 or (k141_169_50 and k141_747_103) or (k141_650_106 and k141_747_103 and k141_822_94)

5. 2-Oxobutanoate dehydrogenase, cytosolic
   2-Oxobutanoate + CoA + NAD+ → CO2 + NADH + Propanoyl-CoA  (cytosol)
   Genes: (k141_650_106 and k141_650_108) or (k141_650_108 and k141_650_148)

6. SERDA
   L-Serine → 2-aminoprop-2-enoate + H2O + H+  (cytosol)
   Genes: k141_795_88

7. APDH
   2-aminoprop-2-enoate + H2O + H+ → Ammonium + Pyruvate  (cytosol)

8. Serine racemase, EC 5.1.1.10, 5.1.1.18
   L-Serine ⇌ D-Serine  (cytosol)
   Genes: k141_763_21

9. L-serine ammonia-lyase, EC 4.3.1.15, 4.3.1.17, 4.3.1.19
   L-Serine → H+ + Ammonia + Pyruvate  (cytosol)
   Genes: k141_456_25

Subsystem: Glycine, serine and threonine metabolism